rbc (FBA) (matthiaskoenig/sbmlutils): Inositol Phosphate Metabolism
Organism: Homo sapiens
40 reactions and 9 genes.

- D-Glucose 6-phosphate → 1D-myo-Inositol 1-phosphate in the cytosol. Myo Inositol 1 phosphate synthase (EC 5.5.1.4), encoded by Isyna1_AT1.
- H2O + 1D-myo-Inositol 1-phosphate → Myo-Inositol + Phosphate in the cytosol. Myo-inositol 1-phosphatase (EC 3.1.3.25), encoded by Impa1_AT1.
- H2O + Pail45p hs 16 0 16 0 → Pail4p hs 16 0 16 0 + Phosphate in the cytosol. Phosphatidylinositol-4,5-bisphosphate 5-phosphatase (C16:0, C16:0), encoded by Synj1_AT2 or Synj1_AT1.
- H2O + Pail4p hs 16 0 16 0 → Dag hs 16 0 16 0 + H+ + Mi14p c in the cytosol. PI4PLC 16 0 16 0, encoded by Plcb3_AT1.
- H2O + Pail4p hs 16 0 16 0 → Pail hs 16 0 16 0 + Phosphate in the cytosol. Phosphatidylinositol-4-phosphate 4-phosphatase (C16:0,C16:0), no gene assigned.
- H2O + Pail hs 16 0 16 0 → Dag hs 16 0 16 0 + H+ + 1D-myo-Inositol 1-phosphate in the cytosol. PIPLC 16 0 16 0, encoded by Plcb3_AT1.
- H2O + Pail45p hs 16 0 18 1 → Pail4p hs 16 0 18 1 + Phosphate in the cytosol. Phosphatidylinositol-4,5-bisphosphate 5-phosphatase (C16:0, C18:1), encoded by Synj1_AT2 or Synj1_AT1.
- H2O + Pail4p hs 16 0 18 1 → Diacylglycerol (homo sapiens, C16:0, C18:1) cytosol + H+ + Mi14p c in the cytosol. PI4PLC 16 0 18 1, encoded by Plcb3_AT1.
- H2O + Pail4p hs 16 0 18 1 → Pail hs 16 0 18 1 + Phosphate in the cytosol. Phosphatidylinositol-4-phosphate 4-phosphatase (C16:0,C18:1), no gene assigned.
- H2O + Pail hs 16 0 18 1 → Diacylglycerol (homo sapiens, C16:0, C18:1) cytosol + H+ + 1D-myo-Inositol 1-phosphate in the cytosol. PIPLC 16 0 18 1, encoded by Plcb3_AT1.
- H2O + Pail45p hs 16 0 18 2 → Pail4p hs 16 0 18 2 + Phosphate in the cytosol. Phosphatidylinositol-4,5-bisphosphate 5-phosphatase (C16:0, C18:2), encoded by Synj1_AT2 or Synj1_AT1.
- H2O + Pail4p hs 16 0 18 2 → Dag hs 16 0 18 2 + H+ + Mi14p c in the cytosol. PI4PLC 16 0 18 2, encoded by Plcb3_AT1.
- H2O + Pail4p hs 16 0 18 2 → Pail hs 16 0 18 2 + Phosphate in the cytosol. Phosphatidylinositol-4-phosphate 4-phosphatase (C16:0,C18:2), no gene assigned.
- H2O + Pail hs 16 0 18 2 → Dag hs 16 0 18 2 + H+ + 1D-myo-Inositol 1-phosphate in the cytosol. PIPLC 16 0 18 2, encoded by Plcb3_AT1.
- H2O + Pail45p hs 18 1 18 1 → Pail4p hs 18 1 18 1 + Phosphate in the cytosol. Phosphatidylinositol-4,5-bisphosphate 5-phosphatase (C18:1, C18:1), encoded by Synj1_AT2 or Synj1_AT1.
- H2O + Pail4p hs 18 1 18 1 → Dag hs 18 1 18 1 + H+ + Mi14p c in the cytosol. PI4PLC 18 1 18 1, encoded by Plcb3_AT1.
- H2O + Pail4p hs 18 1 18 1 → Pail hs 18 1 18 1 + Phosphate in the cytosol. Phosphatidylinositol-4-phosphate 4-phosphatase (C18:1,C18:1), no gene assigned.
- H2O + Pail hs 18 1 18 1 → Dag hs 18 1 18 1 + H+ + 1D-myo-Inositol 1-phosphate in the cytosol. PIPLC 18 1 18 1, encoded by Plcb3_AT1.
- H2O + Pail45p hs 18 1 18 2 → Pail4p hs 18 1 18 2 + Phosphate in the cytosol. Phosphatidylinositol-4,5-bisphosphate 5-phosphatase (C18:1, C18:2), encoded by Synj1_AT2 or Synj1_AT1.
- H2O + Pail4p hs 18 1 18 2 → Dag hs 18 1 18 2 + H+ + Mi14p c in the cytosol. PI4PLC 18 1 18 2, encoded by Plcb3_AT1.
- H2O + Pail4p hs 18 1 18 2 → Pail hs 18 1 18 2 + Phosphate in the cytosol. Phosphatidylinositol-4-phosphate 4-phosphatase (C18:1,C18:2), no gene assigned.
- H2O + Pail hs 18 1 18 2 → Dag hs 18 1 18 2 + H+ + 1D-myo-Inositol 1-phosphate in the cytosol. PIPLC 18 1 18 2, encoded by Plcb3_AT1.
- H2O + Phosphatidylinositol 4,5-bisphosphate (homo sapiens, C18:2, C16:0) → 1-Phosphatidyl-1D-myo-inositol 4-phosphate (homo sapiens, C18:2, C16:0) + Phosphate in the cytosol. Phosphatidylinositol-4,5-bisphosphate 5-phosphatase (C18:2, C16:0), encoded by Synj1_AT2 or Synj1_AT1.
- H2O + 1-Phosphatidyl-1D-myo-inositol 4-phosphate (homo sapiens, C18:2, C16:0) → Diacylglycerol (homo sapiens, C18:2, C16:0) + H+ + Mi14p c in the cytosol. Phosphatidylinositol 4-phosphate phospholipase C (C18:2,C16:0), encoded by Plcb3_AT1.
- H2O + 1-Phosphatidyl-1D-myo-inositol 4-phosphate (homo sapiens, C18:2, C16:0) → Phosphatidylinositol (homo sapiens, C18:2, C16:0) + Phosphate in the cytosol. Phosphatidylinositol-4-phosphate 4-phosphatase (C18:2,C16:0), no gene assigned.
- H2O + Phosphatidylinositol (homo sapiens, C18:2, C16:0) → Diacylglycerol (homo sapiens, C18:2, C16:0) + H+ + 1D-myo-Inositol 1-phosphate in the cytosol. Phosphatidylinositol phospholipase C (C18:2,C16:0), encoded by Plcb3_AT1.
- H2O + Phosphatidylinositol 4,5-bisphosphate (homo sapiens, C18:2, C18:1) → 1-Phosphatidyl-1D-myo-inositol 4-phosphate (homo sapiens, C18:2, C18:1) + Phosphate in the cytosol. Phosphatidylinositol-4,5-bisphosphate 5-phosphatase (C18:2, C18:1), encoded by Synj1_AT2 or Synj1_AT1.
- H2O + 1-Phosphatidyl-1D-myo-inositol 4-phosphate (homo sapiens, C18:2, C18:1) → Diacylglycerol (homo sapiens, C18:2, C18:1) + H+ + Mi14p c in the cytosol. Phosphatidylinositol 4-phosphate phospholipase C (C18:2,C18:1), encoded by Plcb3_AT1.
- H2O + 1-Phosphatidyl-1D-myo-inositol 4-phosphate (homo sapiens, C18:2, C18:1) → Phosphatidylinositol (homo sapiens, C18:2, C18:1) + Phosphate in the cytosol. Phosphatidylinositol-4-phosphate 4-phosphatase (C18:2,C18:1), no gene assigned.
- H2O + Phosphatidylinositol (homo sapiens, C18:2, C18:1) → Diacylglycerol (homo sapiens, C18:2, C18:1) + H+ + 1D-myo-Inositol 1-phosphate in the cytosol. Phosphatidylinositol phospholipase C (C18:2,C18:1), encoded by Plcb3_AT1.
- H2O + Pail45p hs 16 0 16 0 → Dag hs 16 0 16 0 + H+ + 1D myo Inositol 1 4 5 trisphosphate C6H9O15P3 in the cytosol. PI45PLC 16 0 16 0, encoded by Plcb3_AT1.
- ATP + 1D myo Inositol 1 4 5 trisphosphate C6H9O15P3 → ADP + H+ + 1D myo Inositol 1 3 4 5 tetrakisphosphate C6H8O18P4 in the cytosol. Inositol-1,4,5-trisphosphate 3-kinase, encoded by Itpka_AT1 or Itpkb_AT1 or Itpkc_AT1.
- H2O + 1D myo Inositol 1 3 4 5 tetrakisphosphate C6H8O18P4 → Mi134p c + Phosphate in the cytosol. D-myo-Inositol 1,3,4,5-tetrakisphosphate 5-phosphohydrolase, encoded by Synj1_AT1 or Inpp5d_AT1 or Synj1_AT2.
- H2O + 1D myo Inositol 1 4 5 trisphosphate C6H9O15P3 → Mi14p c + Phosphate in the cytosol. D-myo-Inositol-1,4,5-trisphosphate 5-phosphohydrolase, encoded by Synj1_AT1 or Inpp5d_AT1 or Synj1_AT2.
- H2O + Pail45p hs 16 0 18 1 → Diacylglycerol (homo sapiens, C16:0, C18:1) cytosol + H+ + 1D myo Inositol 1 4 5 trisphosphate C6H9O15P3 in the cytosol. PI45PLC 16 0 18 1, encoded by Plcb3_AT1.
- H2O + Pail45p hs 16 0 18 2 → Dag hs 16 0 18 2 + H+ + 1D myo Inositol 1 4 5 trisphosphate C6H9O15P3 in the cytosol. PI45PLC 16 0 18 2, encoded by Plcb3_AT1.
- H2O + Pail45p hs 18 1 18 1 → Dag hs 18 1 18 1 + H+ + 1D myo Inositol 1 4 5 trisphosphate C6H9O15P3 in the cytosol. PI45PLC 18 1 18 1, encoded by Plcb3_AT1.
- H2O + Pail45p hs 18 1 18 2 → Dag hs 18 1 18 2 + H+ + 1D myo Inositol 1 4 5 trisphosphate C6H9O15P3 in the cytosol. PI45PLC 18 1 18 2, encoded by Plcb3_AT1.
- H2O + Phosphatidylinositol 4,5-bisphosphate (homo sapiens, C18:2, C16:0) → Diacylglycerol (homo sapiens, C18:2, C16:0) + H+ + 1D myo Inositol 1 4 5 trisphosphate C6H9O15P3 in the cytosol. Phosphatidylinositol 4,5-bisphosphate phospholipase C (C18:2, C16:0), encoded by Plcb3_AT1.
- H2O + Phosphatidylinositol 4,5-bisphosphate (homo sapiens, C18:2, C18:1) → Diacylglycerol (homo sapiens, C18:2, C18:1) + H+ + 1D myo Inositol 1 4 5 trisphosphate C6H9O15P3 in the cytosol. Phosphatidylinositol 4,5-bisphosphate phospholipase C (C18:2, C18:1), encoded by Plcb3_AT1.

Genes: Synj1_AT1, Inpp5d_AT1, Synj1_AT2, Itpka_AT1, Itpkb_AT1, Itpkc_AT1, Impa1_AT1, Isyna1_AT1, Plcb3_AT1